Pathway: Lipoic acid metabolism - Escherichia coli clone D i2
KEGG pathway eld00785
Organism: Escherichia coli clone D i2 (Prokaryotes > Bacteria > Enterobacteria > Escherichia)
Derived from the reference map by orthology, which does not show that the pathway is active here.
Class: Metabolism > Metabolism of cofactors and vitamins

[Pyruvate oxidation, pyruvate => acetyl-CoA (module M00307, complete in this genome)]
(1) Pyruvate + Thiamin diphosphate => 2-(alpha-Hydroxyethyl)thiamine diphosphate. Pyruvate + Thiamin diphosphate <=> 2-(alpha-Hydroxyethyl)thiamine diphosphate + CO2 (R00014, EC 1.2.4.1). Catalysed by pyruvate dehydrogenase E1 component: aceE (i02_0130).
(2) 2-(alpha-Hydroxyethyl)thiamine diphosphate + Enzyme N6-(lipoyl)lysine <=> [Dihydrolipoyllysine-residue acetyltransferase] S-acetyldihydrolipoyllysine + Thiamin diphosphate (R03270, EC 1.2.4.1). Catalysed by pyruvate dehydrogenase E1 component: aceE.
(3) [Dihydrolipoyllysine-residue acetyltransferase] S-acetyldihydrolipoyllysine => Acetyl-CoA + Enzyme N6-(dihydrolipoyl)lysine. Acetyl-CoA + Enzyme N6-(dihydrolipoyl)lysine <=> CoA + [Dihydrolipoyllysine-residue acetyltransferase] S-acetyldihydrolipoyllysine (R02569, EC 2.3.1.12). Catalysed by pyruvate dehydrogenase E2 component (dihydrolipoyllysine-residue acetyltransferase): aceF (i02_0131).
  Alternative to steps 1-3: Pyruvate => Acetyl-CoA. Pyruvate + CoA + NAD+ <=> Acetyl-CoA + CO2 + NADH + H+ (R00209, EC 1.2.1.104). Catalysed by pyruvate dehydrogenase E1 component: aceE; dihydrolipoyl dehydrogenase: lpdA (i02_0132), i02_4620; pyruvate dehydrogenase E2 component (dihydrolipoyllysine-residue acetyltransferase): aceF. Alternatively: 2 Reduced ferredoxin + Acetyl-CoA + CO2 + 2 H+ <=> 2 Oxidized ferredoxin + Pyruvate + CoA (R01196, EC 1.2.7.1). Catalysed by pyruvate-ferredoxin/flavodoxin oxidoreductase: ydbK (i02_1648). Alternatively: Pyruvate + CoA + Oxidized flavodoxin <=> Acetyl-CoA + CO2 + Reduced flavodoxin (R10866, EC 1.2.8.1). Catalysed by pyruvate-ferredoxin/flavodoxin oxidoreductase: ydbK.
(4) Enzyme N6-(dihydrolipoyl)lysine <=> Enzyme N6-(lipoyl)lysine. Enzyme N6-(dihydrolipoyl)lysine + NAD+ <=> Enzyme N6-(lipoyl)lysine + NADH + H+ (R07618, EC 1.8.1.4). Catalysed by dihydrolipoyl dehydrogenase: lpdA, i02_4620.

[Lipoic acid biosynthesis, plants and bacteria, octanoyl-ACP => dihydrolipoyl-E2/H (module M00881, complete in this genome)]
(1) Octanoyl-[acp] => [Lipoyl-carrier protein E2]-N6-octanoyl-L-lysine. Octanoyl-[acp] + Lipoyl-carrier protein E2 <=> [Lipoyl-carrier protein E2]-N6-octanoyl-L-lysine + Acyl-carrier protein (R12427, EC 2.3.1.181). Catalysed by lipoyl(octanoyl) transferase: lipB (i02_0688).
(2) [Lipoyl-carrier protein E2]-N6-octanoyl-L-lysine => Enzyme N6-(dihydrolipoyl)lysine. [Lipoyl-carrier protein E2]-N6-octanoyl-L-lysine + [Fe-S] cluster scaffold protein carrying a [4Fe-4S]2+ cluster + 2 S-Adenosyl-L-methionine + 2 Reduced [2Fe-2S] ferredoxin + 8 H+ <=> Enzyme N6-(dihydrolipoyl)lysine + [Fe-S] cluster scaffold protein + 2 Hydrogen sulfide + 4 Fe2+ + 2 L-Methionine + 2 5'-Deoxyadenosine + 2 Oxidized [2Fe-2S] ferredoxin (R12423, EC 2.8.1.8). Catalysed by lipoyl synthase: lipA (i02_0686).
(3) From the substrate of step 1: Octanoyl-[acp] => [Glycine cleavage system H]-N6-octanoyl-L-lysine. Octanoyl-[acp] + Glycine cleavage system H <=> [Glycine cleavage system H]-N6-octanoyl-L-lysine + Acyl-carrier protein (R12428, EC 2.3.1.181). Catalysed by lipoyl(octanoyl) transferase: lipB.
(4) [Glycine cleavage system H]-N6-octanoyl-L-lysine => Dihydrolipoylprotein. [Glycine cleavage system H]-N6-octanoyl-L-lysine + [Fe-S] cluster scaffold protein carrying a [4Fe-4S]2+ cluster + 2 S-Adenosyl-L-methionine + 2 Reduced [2Fe-2S] ferredoxin + 8 H+ <=> Dihydrolipoylprotein + [Fe-S] cluster scaffold protein + 2 Hydrogen sulfide + 4 Fe2+ + 2 L-Methionine + 2 5'-Deoxyadenosine + 2 Oxidized [2Fe-2S] ferredoxin (R12424, EC 2.8.1.8). Catalysed by lipoyl synthase: lipA.

[Glycine cleavage system (module M00621, complete in this genome)]
(1) Glycine + Lipoylprotein <=> [Protein]-S8-aminomethyldihydrolipoyllysine + CO2 (R03425, EC 1.4.4.2). Catalysed by glycine cleavage system P protein (glycine dehydrogenase): gcvP (i02_3203).
(2) [Protein]-S8-aminomethyldihydrolipoyllysine + Tetrahydrofolate <=> Dihydrolipoylprotein + 5,10-Methylenetetrahydrofolate + Ammonia (R04125, EC 2.1.2.10). Catalysed by glycine cleavage system T protein (aminomethyltransferase): gcvT (i02_3205).
(3) Dihydrolipoylprotein <=> Lipoylprotein. Dihydrolipoylprotein + NAD+ <=> Lipoylprotein + NADH + H+ (R03815, EC 1.8.1.4). Catalysed by dihydrolipoyl dehydrogenase: lpdA, i02_4620.
(4) From the substrate of step 2: Glycine + Tetrahydrofolate => Ammonia + 5,10-Methylenetetrahydrofolate. Glycine + Tetrahydrofolate + NAD+ <=> 5,10-Methylenetetrahydrofolate + Ammonia + CO2 + NADH + H+ (R01221, EC 1.4.1.27). Catalysed by glycine cleavage system P protein (glycine dehydrogenase): gcvP; dihydrolipoyl dehydrogenase: lpdA, i02_4620; glycine cleavage system T protein (aminomethyltransferase): gcvT; glycine cleavage system H protein: gcvH (i02_3204).

[Further reactions]
  2-Oxoglutarate + Thiamin diphosphate => 3-Carboxy-1-hydroxypropyl-ThPP. 2-Oxoglutarate + Thiamin diphosphate <=> 3-Carboxy-1-hydroxypropyl-ThPP + CO2 (R00621, EC 1.2.4.2). Catalysed by 2-oxoglutarate dehydrogenase E1 component: sucA (i02_0773), sucA (i02_4617).
  3-Carboxy-1-hydroxypropyl-ThPP + Enzyme N6-(lipoyl)lysine <=> [Dihydrolipoyllysine-residue succinyltransferase] S-succinyldihydrolipoyllysine + Thiamin diphosphate (R03316, EC 1.2.4.2). Catalysed by 2-oxoglutarate dehydrogenase E1 component: sucA.
  [Dihydrolipoyllysine-residue succinyltransferase] S-glutaryldihydrolipoyllysine => Enzyme N6-(dihydrolipoyl)lysine + Glutaryl-CoA. Glutaryl-CoA + Enzyme N6-(dihydrolipoyl)lysine <=> CoA + [Dihydrolipoyllysine-residue succinyltransferase] S-glutaryldihydrolipoyllysine (R02571, EC 2.3.1.61). Catalysed by 2-oxoglutarate dehydrogenase E2 component (dihydrolipoamide succinyltransferase): sucB (i02_0774), i02_4619.
  [Dihydrolipoyllysine-residue succinyltransferase] S-succinyldihydrolipoyllysine => Succinyl-CoA + Enzyme N6-(dihydrolipoyl)lysine. Succinyl-CoA + Enzyme N6-(dihydrolipoyl)lysine <=> CoA + [Dihydrolipoyllysine-residue succinyltransferase] S-succinyldihydrolipoyllysine (R02570, EC 2.3.1.61). Catalysed by 2-oxoglutarate dehydrogenase E2 component (dihydrolipoamide succinyltransferase): sucB, i02_4619.
  (R)-Lipoate => Lipoyl-AMP. ATP + (R)-Lipoate <=> Diphosphate + Lipoyl-AMP (R07770, EC 6.3.1.20). Catalysed by lipoate---protein ligase: lplA (i02_4983).
  Octanoic acid => [Lipoyl-carrier protein E2]-N6-octanoyl-L-lysine. ATP + Octanoic acid + Lipoyl-carrier protein E2 <=> [Lipoyl-carrier protein E2]-N6-octanoyl-L-lysine + AMP + Diphosphate (R12429, EC 6.3.1.20). Catalysed by lipoate---protein ligase: lplA.
  (R)-Lipoate => Lipoylprotein. ATP + (R)-Lipoate + Glycine cleavage system H <=> Lipoylprotein + AMP + Diphosphate (R12433, EC 6.3.1.20). Catalysed by lipoate---protein ligase: lplA.
  Dihydrolipoate => Dihydrolipoyl-AMP. ATP + Dihydrolipoate <=> Dihydrolipoyl-AMP + Diphosphate (R12434). Catalysed by lipoate---protein ligase: lplA.
  (R)-Lipoate => Enzyme N6-(lipoyl)lysine. ATP + (R)-Lipoate + Lipoyl-carrier protein E2 <=> Enzyme N6-(lipoyl)lysine + AMP + Diphosphate (R12449, EC 6.3.1.20). Catalysed by lipoate---protein ligase: lplA.

[Modules complete in this genome]
  Glycine cleavage system (M00621)
  Pyruvate oxidation, pyruvate => acetyl-CoA (M00307)
  Lipoic acid biosynthesis, plants and bacteria, octanoyl-ACP => dihydrolipoyl-E2/H (M00881)
